One subsystem of Generated by homology with MetaCyc database (JunGeng/Microbiota-D3), a genome-scale metabolic model of Eubacterium limosum: 3 reactions and 3 genes.

- alpha-D-glucopyranose 1-phosphate + H+ + dTTP -> dTDP-alpha-D-glucose + diphosphate in the system. glucose-1-phosphate thymidylyltransferase;dTDP-glucose pyrophosphorylase (EC 2.7.7.24), encoded by rfbA [WP_038353072.1]. Rhea 15228; KEGG R02328.
- dTDP-alpha-D-glucose -> dTDP-4-dehydro-6-deoxy-alpha-D-glucopyranose + H2O in the system. dTDP-glucose 4,6-dehydratase;dTDP-D-glucose 4,6-dehydratase;dTDP-glucose-4,6-dehydratase (EC 4.2.1.46), encoded by rfbB [WP_038353070.1]. Rhea 17221; KEGG R06513.
- dTDP-4-dehydro-2,6-dideoxy-alpha-D-threo-hexopyranose + 2 H+ + 2 Reduced-ferredoxins -> dTDP-4-dehydro-2,3,6-trideoxy-alpha-D-hexopyranose + 2 Oxidized-ferredoxins + H2O in the system. dTDP-4-dehydro-2,6-dideoxy-D-glucose 3-dehydratase (EC 4.2.1.164), encoded by B2M23_RS15770 [WP_038353841.1]. Rhea 49141; KEGG R08930.

Genes: rfbA, rfbB, B2M23_RS15770

Subsystem: dTDP-D-forosamine biosynthesis